33025.13 (emmamglass/ProbioticsAndWomensHealth): Selenocompound metabolism
Organism: Phascolarctobacterium faecium
5 reactions and 16 genes.
The model file names no subsystems; reactions are grouped by the subsystem or pathway that their identifiers have in BiGG, VMH, KEGG or MetaCyc, so a group may be only a fragment of its pathway.
Identifiers like daa:AKL17_2636 are KEGG genes, often of other species, which seem to stand in for this genome's matching genes.

reaction | equation | compartment | EC | gene rule | PMID
5-methyltetrahydropteroyltri-L-glutamate:L-selenohomocysteine Se-methyltransferase | 5-Methyltetrahydropteroyltri-L-glutamate + Selenohomocysteine <-> Tetrahydropteroyltri-L-glutamate + Selenomethionine | cytosol | 2.1.1.13, 2.1.1.14 | daa:AKL17_2636 or eel:EUBELI_01383 or pfac:PFJ30894_02328 | -
Selenomethionine methanethiol-lyase (deaminating) | Selenomethionine + H2O <-> Methaneselenol + NH3 + 2-Oxobutyrate | cytosol | 4.4.1.1, 4.4.1.11 | csq:CSCA_2942 | -
methaneselenol:NADP+ oxidoreductase | Methylselenic acid + 2 NADPH + 3 H+ <-> Methaneselenol + 2 H2O + 2 NADP | cytosol | 1.8.1.9 | pfac:PFJ30894_00076 or mpi:Mpet_0520 or git:C6V83_10585 or pfac:PFJ30894_01005 or pfac:PFJ30894_00389 or emt:CPZ25_015905 | -
ATP:selenate adenylyltransferase | Selenate + ATP <-> PPi + Adenylylselenate | cytosol | 2.7.7.4 | nde:NIDE0411 or bsym:CIT39_26695 or aol:S58_11700 or gak:X907_2153 or gao:A2G06_08380 or rpc:RPC_4017 | -
Hydrogen selenide:NADP+ oxidoreductase | Selenite + 3 NADPH + 4 H+ <-> Selenide + 3 H2O + 3 NADP | cytosol | 1.8.1.-, 1.8.1.9 | pfac:PFJ30894_00076 or mpi:Mpet_0520 or git:C6V83_10585 or pfac:PFJ30894_01005 or pfac:PFJ30894_00389 or emt:CPZ25_015905 | -